Glycine, serine and threonine metabolism in Yarrowia lipolytica
Subsystem of v4.1.2 (Halion1/dFBA-Y.lipo), a genome-scale metabolic model of Yarrowia lipolytica. It holds 42 reactions and 33 genes.

reaction | equation | compartment | EC | gene rule | PMID
y000069: 4-hydroxy-L-threonine synthase | H2O + 4-(phosphonooxy)-L-threonine → phosphate + 4-hydroxy-L-threonine | cytoplasm | 4.2.3.1 | YALI0F23221g | 8082795
y000215: aspartate kinase | ATP + L-aspartate → 4-phospho-L-aspartate + ADP | cytoplasm | 2.7.2.4 | YALI0D11704g | 9315655
y000219: aspartate-semialdehyde dehydrogenase | 4-phospho-L-aspartate + H+ + NADPH → L-aspartate 4-semialdehyde + NADP(+) + phosphate | cytoplasm | 1.2.1.11 | YALI0D13596g | 2570346
y000546: homoserine dehydrogenase (NADH) | H+ + L-aspartate 4-semialdehyde + NADH → L-homoserine + NAD | cytoplasm | 1.1.1.3 | YALI0D01089g | 8500624, 11341914
y000548: homoserine kinase | ATP + L-homoserine → ADP + H+ + O-phospho-L-homoserine | cytoplasm | 2.7.1.39 | YALI0F13453g | 8973190
y001041: threonine synthase | H2O + O-phospho-L-homoserine → L-threonine + phosphate | cytoplasm | 4.2.3.1 | YALI0F23221g | 8082795
y000692: L-threonine deaminase | L-threonine → 2-oxobutanoate + ammonium | cytoplasm | 4.3.1.17, 4.3.1.19 | YALI0E10307g | 1628804
y001040: threonine aldolase | L-threonine → acetaldehyde + L-glycine | cytoplasm | 4.1.2.48 | YALI0A21417g | 9151955
y000502: glycine hydroxymethyltransferase | L-serine + THF ⇌ 5,10-methylenetetrahydrofolate + H2O + L-glycine | cytoplasm | 2.1.2.1 | YALI0D22484g or YALI0E16346g | 8852837
y300066: L-Serine:glyoxylate aminotransferase | glyoxylate + L-serine ⇌ L-glycine + hydroxypyruvate | cytoplasm | 2.6.1.45 | YALI0E16643g | -
y300065: L-Serine:pyruvate aminotransferase | L-serine + pyruvate ⇌ L-alanine + hydroxypyruvate | cytoplasm | 2.6.1.51 | YALI0E16643g | -
y000156: alanine glyoxylate aminotransferase | glyoxylate + L-alanine → L-glycine + pyruvate | cytoplasm | 2.6.1.44 | YALI0E16643g | -
y000547: homoserine dehydrogenase (NADP) | H+ + L-aspartate 4-semialdehyde + NADPH → L-homoserine + NADP(+) | cytoplasm | 1.1.1.3 | YALI0D01089g | 8500624
y000676: L-allo-threonine dehydrogenase | L-allothreonine + NADP(+) ⇌ H+ + L-2-amino-3-oxobutanoate + NADPH | cytoplasm | 1.1.1.381 | YALI0C07414g | 12535615
y000690: L-serine dehydrogenase | L-serine + NADP(+) → H+ + L-alpha-formylglycine + NADPH | cytoplasm | 1.1.1.381 | YALI0C07414g | 12535615
y000356: diphosphoglyceromutase | 1,3-bisphospho-D-glycerate ⇌ 2,3-bisphospho-D-glyceric acid + H+ | cytoplasm | 5.4.2.11 | YALI0B02728g | 6313356
y000503: glycine hydroxymethyltransferase | L-serine + THF ⇌ 5,10-methylenetetrahydrofolate + H2O + L-glycine | mitochondrion | 2.1.2.1 | YALI0D22484g or YALI0E16346g | 22672422, 8852837
y000081: 5-aminolevulinate synthase | H+ + L-glycine + succinyl-CoA → 5-aminolevulinate + CO2 + CoA | mitochondrion | 2.3.1.37 | YALI0C06083g | -
y000501: glycine cleavage system | L-glycine + NAD + THF → 5,10-methylenetetrahydrofolate + ammonium + CO2 + NADH | mitochondrion | 1.4.4.2, 1.8.1.4, 2.1.2.10 | YALI0E00242g and YALI0F02849g and YALI0D20768g and YALI0A09856g | -
y000504: glycine-cleavage complex (lipoamide) | H+ + L-glycine + lipoamide → CO2 + S(8)-aminomethyldihydrolipoamide | mitochondrion | 1.4.4.2, 1.8.1.4, 2.1.2.10 | YALI0E00242g and YALI0F02849g and YALI0D20768g and YALI0A09856g | -
y000509: glycine-cleavage system (lipoamide) | S(8)-aminomethyldihydrolipoamide + THF → 5,10-methylenetetrahydrofolate + ammonium + dihydrolipoamide | mitochondrion | 1.4.4.2, 1.8.1.4, 2.1.2.10 | YALI0E00242g and YALI0F02849g and YALI0D20768g and YALI0A09856g | -
y000505: glycine-cleavage complex (lipoamide) | dihydrolipoamide + NAD → H+ + lipoamide + NADH | mitochondrion | 1.2.4.2, 1.4.4.2, 1.8.1.4, 2.1.2.10, 2.3.1.61 | YALI0E00242g and YALI0F02849g and YALI0D20768g and YALI0A09856g | -
y000832: oxoglutarate dehydrogenase (lipoamide) | 2-oxoglutarate + H+ + lipoamide → CO2 + S(8)-succinyldihydrolipoamide | mitochondrion | 1.2.4.2, 1.8.1.4, 2.3.1.61 | YALI0E16929g and YALI0D20768g and YALI0E33517g | 10224250
y000831: oxoglutarate dehydrogenase (dihydrolipoamide S-succinyltransferase) | CoA + S(8)-succinyldihydrolipoamide → dihydrolipoamide + succinyl-CoA | mitochondrion | 1.2.4.2, 1.8.1.4, 2.3.1.61 | YALI0E16929g and YALI0D20768g and YALI0E33517g | 2178788
y000506: glycine-cleavage complex (lipoylprotein) | H+ + L-glycine + lipoylprotein → CO2 + S(8)-aminomethyldihydrolipoylprotein | mitochondrion | 1.4.4.2, 1.8.1.4, 2.1.2.10 | YALI0E00242g and YALI0F02849g and YALI0D20768g and YALI0A09856g | -
y000507: glycine-cleavage complex (lipoylprotein) | S(8)-aminomethyldihydrolipoylprotein + THF → 5,10-methylenetetrahydrofolate + ammonium + dihydrolipoylprotein | mitochondrion | 1.4.4.2, 1.8.1.4, 2.1.2.10 | YALI0E00242g and YALI0F02849g and YALI0D20768g and YALI0A09856g | -
y000508: glycine-cleavage complex (lipoylprotein) | dihydrolipoylprotein + NAD → H+ + lipoylprotein + NADH | mitochondrion | 1.4.4.2, 1.8.1.4, 2.1.2.10 | YALI0E00242g and YALI0F02849g and YALI0D20768g and YALI0A09856g | -
y000675: L-allo-threonine aldolase | L-allothreonine → acetaldehyde + L-glycine | cytoplasm | 4.1.2.48 | YALI0A21417g | 9151955
y000693: L-threonine deaminase | L-threonine → 2-oxobutanoate + ammonium | mitochondrion | 4.3.1.19 | YALI0D02497g | 3289762
y000891: phosphoglycerate dehydrogenase | 3-phosphoglycerate + NAD → 3-phospho-hydroxypyruvate + H+ + NADH | cytoplasm | 1.1.1.399, 1.1.1.95 | YALI0F09966g | 12525494
y000918: phosphoserine transaminase | 3-phospho-hydroxypyruvate + L-glutamate → 2-oxoglutarate + 3-phospho-serine | cytoplasm | 2.6.1.52 | YALI0F06468g | 8017107
y000917: phosphoserine phosphatase (L-serine) | 3-phospho-serine + H2O → L-serine + phosphate | cytoplasm | 3.1.3.3 | YALI0B20438g | 1326413
y000309: cystathionine beta-synthase | L-homocysteine + L-serine → H2O + L-cystathionine | cytoplasm | 4.2.1.22 | YALI0E09108g | 10766767
y000310: cystathionine g-lyase | H2O + L-cystathionine → 2-oxobutanoate + ammonium + L-cysteine | cytoplasm | 4.4.1.1 | YALI0D00605g or YALI0F05874g | 1577698
y000815: O-succinylhomoserine lyase (L-cysteine) | L-cysteine + O-succinyl-L-homoserine ⇌ H+ + L-cystathionine + succinate | cytoplasm | 4.4.1.1 | YALI0D00605g or YALI0F05874g | 8511969
y000689: L-serine deaminase | L-serine → ammonium + pyruvate | cytoplasm | 4.3.1.17, 4.3.1.19 | YALI0E10307g | 2194168
y001055: tryptophan synthase (indoleglycerol phosphate) | 1-C-(indol-3-yl)glycerol 3-phosphate + L-serine → glyceraldehyde 3-phosphate + H2O + L-tryptophan | cytoplasm | 4.2.1.20 | YALI0F24893g | 6342605
y300067: serine racemase | L-serine ⇌ D-serine | cytoplasm | 5.1.1.18 | YALI0B19360g | -
y000893: phosphoglycerate mutase | 3-phosphoglycerate ⇌ 2-phospho-D-glyceric acid | cytoplasm | 5.4.2.11 | YALI0B02728g | 3033435
y000961: pyruvate dehydrogenase | CoA + NAD + pyruvate → acetyl-CoA + CO2 + NADH | mitochondrion | 1.2.4.1, 1.8.1.4, 2.3.1.12 | YALI0E27005g and YALI0F20702g and YALI0D20768g and YALI0B09845g and YALI0D23683g | 8433986
y001030: tetrahydrofolate aminomethyltransferase | 5,10-methenyl-THF + H2O → 5-formyltetrahydrofolic acid + H+ | mitochondrion | 1.4.4.2, 1.8.1.4, 2.1.2.10 | YALI0E00242g and YALI0F02849g and YALI0D20768g and YALI0A09856g | -
y002126: sedoheptulose bisphosphatase | sedoheptulose 1,7-bisphosphate → phosphate + sedoheptulose 7-phosphate | cytoplasm | 3.1.3.37 | YALI0D09229g | 21663798, 22672422

Genes: YALI0F23221g, YALI0C06083g, YALI0E16643g, YALI0D11704g, YALI0D13596g, YALI0E09108g, YALI0D00605g, YALI0F05874g, YALI0B02728g, YALI0E00242g, YALI0F02849g, YALI0D20768g, YALI0A09856g, YALI0D22484g, YALI0E16346g, YALI0D01089g, YALI0F13453g, YALI0A21417g, YALI0C07414g, YALI0E10307g, YALI0D02497g, YALI0E16929g, YALI0E33517g, YALI0F09966g, YALI0B20438g, YALI0F06468g, YALI0E27005g, YALI0F20702g, YALI0B09845g, YALI0D23683g, YALI0F24893g, YALI0D09229g, YALI0B19360g